Xylan Metabolism in an organism or community that the file does not name
Subsystem of SRR9275404.asm1 (Gibbons-Lab/2021_microbiome_course_data), a genome-scale metabolic model of an organism or community that the file does not name. It holds 5 reactions and 3 genes.
The model file names no subsystems; reactions are grouped by the subsystem or pathway that their identifiers have in BiGG, VMH, KEGG or MetaCyc, so a group may be only a fragment of its pathway.

- H2O + Xylan (4 backbone units, 1 glcur side chain) <=> D-Glucuronate + Xylotetraose in the cytosol. Alpha-glucuronidase, de-branching xylan, encoded by k141_133_85.
- 3 H2O + Xylotetraose <=> 4 D-Xylose in the cytosol. Exo-xylosidase, encoded by k141_122_40.
- 2 H2O + Xylotriose <=> 3 D-Xylose in the cytosol. Exo-xylosidase, encoded by k141_122_40.
- H2O + Xylobiose <=> 2 D-Xylose in the cytosol. Exo-xylosidase, encoded by k141_122_40.
- H2O + Xylan (8 backbone units, 2 glcur side chain) => 2 Xylan (4 backbone units, 1 glcur side chain) in the extracellular space. Xylanase (endo-acting) (extracellular), encoded by k141_11_9.

Genes: k141_133_85, k141_122_40, k141_11_9